Cardiolipin Biosynthesis CL(i-13:0/18:2(9Z,11Z)/i-16:0/i-12:0) (SMP0055124, PW056032)

Organism: Homo sapiens
Category: Disease

Summary
Cardiolipin (CL) is an important component of the inner mitochondrial membrane where it constitutes about 20% of the total lipid composition. It is essential for the optimal function of numerous enzymes that are involved in mitochondrial energy metabolism. (Wikipedia) Cardiolipin biosynthesis occurs mainly in the mitochondria, but there also exists an alternative synthesis route for CDP-diacylglycerol that takes place in the endoplasmic reticulum. This second route may supplement this pathway. All membrane-localized enzymes are coloured dark green in the image. First, dihydroxyacetone phosphate (or glycerone phosphate) from glycolysis is used by the cytosolic enzyme glycerol-3-phosphate dehydrogenase [NAD(+)] to synthesize sn-glycerol 3-phosphate. Second, the mitochondrial outer membrane enzyme glycerol-3-phosphate acyltransferase esterifies an acyl-group to the sn-1 position of sn-glycerol 3-phosphate to form 1-acyl-sn-glycerol 3-phosphate (lysophosphatidic acid or LPA). Third, the enzyme 1-acyl-sn-glycerol-3-phosphate acyltransferase converts LPA into phosphatidic acid (PA or 1,2-diacyl-sn-glycerol 3-phosphate) by esterifying an acyl-group to the sn-2 position of the glycerol backbone. PA is then transferred to the inner mitochondrial membrane to continue cardiolipin synthesis. Fourth, magnesium-dependent phosphatidate cytidylyltransferase catalyzes the conversion of PA into CDP-diacylglycerol. Fifth, CDP-diacylglycerol--glycerol-3-phosphate 3-phosphatidyltransferase synthesizes phosphatidylglycerophosphate (PGP). Sixth, phosphatidylglycerophosphatase and protein-tyrosine phosphatase dephosphorylates PGP to form phosphatidylglycerol (PG). Last, cardiolipin synthase catalyzes the synthesis of cardiolipin by transferring a phosphatidyl group from a second CDP-diacylglycerol to PG. It requires a divalent metal cation cofactor. Newly synthesized cardiolipins undergo remodeling, a process carried out by the enzyme tafazzin. A mutated tafazzin gene disrupts this post-synthetic remodeling and causes Barth syndrome (BTHS), an X-linked human disease (PMID: 16973164). BTHS patients seem to lack acyl specificity and consequently, many potential cardiolipin species can exist (PMID: 16226238).

Reactions and transport
1. NADH + Dihydroxyacetone phosphate + Hydrogen Ion => NAD + Glycerol 3-phosphate; catalyst: Glycerol-3-phosphate dehydrogenase [NAD(+)], cytoplasmic (GPD1)
2. Isotridecanoyl-CoA + Glycerol 3-phosphate => Coenzyme A + LPA(i-13:0/0:0); catalyst: Glycerol-3-phosphate acyltransferase 1, mitochondrial (GPAM)
3. LPA(i-13:0/0:0) + (9Z,11Z)-Octadecadienoyl-CoA => PA(i-13:0/18:2(9Z,11Z)) + Coenzyme A; catalyst: 1-acyl-sn-glycerol-3-phosphate acyltransferase epsilon (AGPAT5)
4. PA(i-13:0/18:2(9Z,11Z)) + Cytidine triphosphate => CDP-DG(i-13:0/18:2(9Z,11Z)) + Pyrophosphate; catalyst: Phosphatidate cytidylyltransferase 2 (CDS2); EC 2.7.7.41
5. CDP-DG(i-13:0/18:2(9Z,11Z)) + Glycerol 3-phosphate => Cytidine monophosphate + PGP(i-13:0/18:2(9Z,11Z)); catalyst: CDP-diacylglycerol--glycerol-3-phosphate 3-phosphatidyltransferase, mitochondrial (PGS1); EC 2.7.8.5
6. Water + PGP(i-13:0/18:2(9Z,11Z)) => PG(i-13:0/18:2(9Z,11Z)) + Phosphate; catalyst: Phosphatidylglycerophosphatase and protein-tyrosine phosphatase 1 (PTPMT1)
7. CDP-DG(i-16:0/i-12:0) + PG(i-13:0/18:2(9Z,11Z)) => Cytidine monophosphate + CL(i-13:0/18:2(9Z,11Z)/i-16:0/i-12:0); catalyst: Cardiolipin synthase (CRLS1)

Linked pathways
Glycolysis via Dihydroxyacetone phosphate

Proteins
Phosphatidate cytidylyltransferase 2 (CDS2, O95674); Cardiolipin synthase (CRLS1, Q9UJA2); CDP-diacylglycerol--glycerol-3-phosphate 3-phosphatidyltransferase, mitochondrial (PGS1, Q32NB8); Glycerol-3-phosphate acyltransferase 1, mitochondrial (GPAM, Q9HCL2); Glycerol-3-phosphate dehydrogenase [NAD(+)], cytoplasmic (GPD1, P21695); Phosphatidylglycerophosphatase and protein-tyrosine phosphatase 1 (PTPMT1, Q8WUK0); 1-acyl-sn-glycerol-3-phosphate acyltransferase epsilon (AGPAT5, Q9NUQ2)

Metabolites
(9Z,11Z)-Octadecadienoyl-CoA; CDP-DG(i-13:0/18:2(9Z,11Z)); CDP-DG(i-16:0/i-12:0); CL(i-13:0/18:2(9Z,11Z)/i-16:0/i-12:0); Coenzyme A; Cytidine monophosphate; Cytidine triphosphate; Dihydroxyacetone phosphate; Glycerol 3-phosphate; Hydrogen Ion; Isotridecanoyl-CoA; LPA(i-13:0/0:0); NAD; NADH; PA(i-13:0/18:2(9Z,11Z)); PG(i-13:0/18:2(9Z,11Z)); PGP(i-13:0/18:2(9Z,11Z)); Phosphate; Pyrophosphate; Water

References
PMID 16678169, PMID 21173190, PMID 22409430, PMID 18238778, PMID 16460752, PMID 24549054, PMID 7772607, PMID 14702039, PMID 17974005